Carotenoid biosynthesis in Deinococcus peraridilitoris DSM 19664
Subsystem of KBase model GCF_000317835.1, a genome-scale metabolic model of Deinococcus peraridilitoris DSM 19664. It holds 3 reactions and 1 gene.
The model file names no subsystems; reactions are grouped by the subsystem or pathway that their identifiers have in BiGG, VMH, KEGG or MetaCyc, so a group may be only a fragment of its pathway.

1. Geranylgeranyl-diphosphate:geranylgeranyl-diphosphate geranylgeranyltransferase (rxn01489_c0), EC 2.5.1.32, 2.5.1.99
   2 Geranylgeranyl diphosphate → PPi + H+ + Prephytoene diphosphate  (cytosol)
   Genes: DEIPE_RS15340

2. prephytoene diphosphate:geranylgeranyl-diphosphate geranylgeranyltransferase (rxn02945_c0), EC 2.5.1.32
   Prephytoene diphosphate → PPi + H+ + 15-cis-Phytoene  (cytosol)
   Genes: DEIPE_RS15340

3. prephytoene diphosphate:geranylgeranyl-diphosphate geranylgeranyltransferase (rxn05031_c0), EC 2.5.1.32
   Prephytoene diphosphate → PPi + H+ + Phytoene  (cytosol)
   Genes: DEIPE_RS15340